Cell wall biosynthesis in Gordonia terrae NBRC 100016
Subsystem of AGORA 1.03 Gordonia terrae NBRC 100016, a genome-scale metabolic model of Gordonia terrae NBRC 100016. It holds 45 reactions and 34 genes.

reaction | equation | compartment | EC | gene rule | PMID
R07384 | CMP + 2 H+ + Plasmenylethanolamine <=> 1-Alkenyl-2-acylglycerol + CDP-ethanolamine(1-) | cytosol | - | g.241256.CDS.1077 | -
Ethanolamine ammonia-lyase | Ethanolamine => acetaldehyde + Ammonium | cytosol | 4.3.1.7 | (g.241256.CDS.2698 or g.241256.CDS.962) or (g.241256.CDS.1127 or g.241256.CDS.2714) or g.241256.CDS.5033 | -
Ethanolamine phosphorylase | Ethanolamine + phosphate => (2-Aminoethyl)phosphonate + Hydrogen peroxide | cytosol | - | g.241256.CDS.994 or g.241256.CDS.4082 or g.241256.CDS.47 | -
glucosamine-1-phosphate N-acetyltransferase | Acetyl-CoA + D-Glucosamine 1-phosphate => N-Acetyl-D-glucosamine 1-phosphate + CoA + H+ | cytosol | 2.3.1.157, 2.3.1.4 | g.241256.CDS.24 and g.241256.CDS.24 | -
glutamine synthetase (uaaAgld) | ATP + Ammonium + Undecaprenyl-diphospho-N-acetylmuramoyl-(N-acetylglucosamine)-L-alanyl-D-glutamyl-L-lysyl-D-alanyl-D-alanine => ADP + H+ + phosphate + Undecaprenyl-diphospho-N-acetylmuramoyl-(N-acetylglucosamine)-L-alanyl-D-glutaminyl-L-lysyl-D-alanyl-D-alanine | cytosol | 6.3.1.2 | g.241256.CDS.2490 or g.241256.CDS.1825 or g.241256.CDS.1445 | -
Hexadecanoyl(palmitoyl)-glycerol-3-phosphate O-acyltransferase | Glycerol 3-phosphate + fa6coa,Iso-C16:0 CoA Isohexadecanoyl-CoA <=> 1-hexadecanoyl-sn-glycerol 3-phosphate + CoA | cytosol | - | g.241256.CDS.1384 | -
phosphoglucosamine mutase | D-Glucosamine 1-phosphate <=> D-Glucosamine 6-phosphate | cytosol | 5.4.2.10 | g.241256.CDS.413 | -
Polyglycerol-phosphate alpha-glucosyltransferase | Prenol-45n teichoic acid + 45 UDPglucose <=> 45 H+ + Prenol-45n teichoic acid-glucose substituted + 45 UDP | cytosol | - | g.241256.CDS.1258 | -
Stearoyl-glycerol-3-phosphate O-acyltransferase | Glycerol 3-phosphate + Stearoyl-CoA (n-C18:0CoA) => 1-octadecanoyl-sn-glycerol 3-phosphate + CoA | cytosol | - | g.241256.CDS.1384 | -
Tetradecanoyl-CoA(myristoyl)-glycerol-3-phosphate O-acyltransferase | Glycerol 3-phosphate + Tetradecanoyl-CoA (n-C14:0CoA) <=> 1-tetradecanoyl-sn-glycerol 3-phosphate + CoA | cytosol | - | g.241256.CDS.1384 | -
DTDP-4-Dehydrorhamnose 3, 5-Epimerase | dTDP-4-dehydro-6-deoxy-alpha-D-glucose(2-) => dTDP-4-dehydro-6-deoxy-L-mannose(2-) | cytosol | 5.1.3.13 | g.241256.CDS.5089 | -
Myristoyl-lipoteichoic acid synthesis n=24 linked glucose substituted | Myristoyllipoteichoic acid (n=24), linked, unsubstituted + 24 UDPglucose <=> 24 H+ + Myristoyllipoteichoic acid (n=24), linked, glucose substituted + 24 UDP | cytosol | - | g.241256.CDS.1258 | -
Palmitoyl-lipoteichoic acid synthesis n=24 linked glucose substituted | Palmitoyllipoteichoic acid (n=24), linked, unsubstituted + 24 UDPglucose <=> 24 H+ + Palmitoyllipoteichoic acid (n=24), linked, glucose substituted + 24 UDP | cytosol | - | g.241256.CDS.1258 | -
Stearoyl-lipoteichoic acsd synthesis n=24 linked glucose substituted | Stearoyllipoteichoic acid (n=24), linked, unsubstituted + 24 UDPglucose <=> 24 H+ + Stearoyllipoteichoic acid (n=24), linked, glucose substituted + 24 UDP | cytosol | - | g.241256.CDS.1258 | -
Anteisopentadecanoyl-lipoteichoic acid synthesis n=24 linked glucose substituted | Anteisopentadecanoyllipoteichoic acid (n=24), linked, unsubstituted + 24 UDPglucose <=> Anteisopentadecanoyllipoteichoic acid (n=24), linked, glucose substituted + 24 H+ + 24 UDP | cytosol | - | g.241256.CDS.1258 | -
Anteisoheptadecanoyl-lipoteichoic acid synthesis n=24 linked glucose substituted | Anteisoheptadecanoyllipoteichoic acid (n=24), linked, unsubstituted + 24 UDPglucose <=> Anteisoheptadecanoyllipoteichoic acid (n=24), linked, glucose substituted + 24 H+ + 24 UDP | cytosol | - | g.241256.CDS.1258 | -
Isotetradecanoyl-lipoteichoic acid synthesis n=24 linked glucose substituted | Isotetradecanoyllipoteichoic acid (n=24), linked, unsubstituted + 24 UDPglucose <=> 24 H+ + Isotetradecanoyllipoteichoic acid (n=24), linked, glucose substituted + 24 UDP | cytosol | - | g.241256.CDS.1258 | -
Isopentadecanoyl-lipoteichoic acid synthesis n=24 linked glucose substituted | Isopentadecanoyllipoteichoic acid (n=24), linked, unsubstituted + 24 UDPglucose <=> 24 H+ + Isopentadecanoyllipoteichoic acid (n=24), linked, glucose substituted + 24 UDP | cytosol | - | g.241256.CDS.1258 | -
Isohexadecanoyl-lipoteichoic acid synthesis n=24 linked glucose substituted | Isohexadecanoyllipoteichoic acid (n=24), linked, unsubstituted + 24 UDPglucose <=> 24 H+ + Isohexadecanoyllipoteichoic acid (n=24), linked, glucose substituted + 24 UDP | cytosol | - | g.241256.CDS.1258 | -
Isoheptadecanoyl-lipoteichoic acid synthesis n=24 linked glucose substituted | Isoheptadecanoyllipoteichoic acid (n=24), linked, unsubstituted + 24 UDPglucose <=> 24 H+ + Isoheptadecanoyllipoteichoic acid (n=24), linked, glucose substituted + 24 UDP | cytosol | - | g.241256.CDS.1258 | -
myristoyl-lipoteichoic acid synthesis (n=24), linked, N-acetylglucosamine substituted | Myristoyllipoteichoic acid (n=24), linked, unsubstituted + 24 UDP-N-acetyl-alpha-D-glucosamine(2-) <=> 24 H+ + Myristoyllipoteichoic acid (n=24), linked, N-acetyl-D-glucosamine + 24 UDP | cytosol | - | g.241256.CDS.3585 | -
palmitoyl-lipoteichoic acid synthesis (n=24), linked, N-acetylglucosamine substituted | Palmitoyllipoteichoic acid (n=24), linked, unsubstituted + 24 UDP-N-acetyl-alpha-D-glucosamine(2-) <=> 24 H+ + Palmitoyllipoteichoic acid (n=24), linked, N-acetyl-D-glucosamine + 24 UDP | cytosol | - | g.241256.CDS.3585 | -
stearoyl-lipoteichoic acid synthesis (n=24), linked, N-acetylglucosamine substituted | Stearoyllipoteichoic acid (n=24), linked, unsubstituted + 24 UDP-N-acetyl-alpha-D-glucosamine(2-) <=> 24 H+ + Stearoyllipoteichoic acid (n=24), linked, N-acetyl-D-glucosamine + 24 UDP | cytosol | - | g.241256.CDS.3585 | -
anteisopentadecanoyl-lipoteichoic acid synthesis (n=24), linked, N-acetylglucosamine substituted | Anteisopentadecanoyllipoteichoic acid (n=24), linked, unsubstituted + 24 UDP-N-acetyl-alpha-D-glucosamine(2-) <=> Anteisopentadecanoyllipoteichoic acid (n=24), linked, N-acetyl-D-glucosamine + 24 H+ + 24 UDP | cytosol | - | g.241256.CDS.3585 | -
anteisoheptadecanoyl-lipoteichoic acid synthesis (n=24), linked, N-acetylglucosamine substituted | Anteisoheptadecanoyllipoteichoic acid (n=24), linked, unsubstituted + 24 UDP-N-acetyl-alpha-D-glucosamine(2-) <=> Anteisoheptadecanoyllipoteichoic acid (n=24), linked, N-acetyl-D-glucosamine + 24 H+ + 24 UDP | cytosol | - | g.241256.CDS.3585 | -
isotetradecanoyl-lipoteichoic acid synthesis (n=24), linked, N-acetylglucosamine substituted | Isotetradecanoyllipoteichoic acid (n=24), linked, unsubstituted + 24 UDP-N-acetyl-alpha-D-glucosamine(2-) <=> 24 H+ + Isotetradecanoyllipoteichoic acid (n=24), linked, N-acetyl-D-glucosamine + 24 UDP | cytosol | - | g.241256.CDS.3585 | -
isopentadecanoyl-lipoteichoic acid synthesis (n=24), linked, N-acetylglucosamine substituted | Isopentadecanoyllipoteichoic acid (n=24), linked, unsubstituted + 24 UDP-N-acetyl-alpha-D-glucosamine(2-) <=> 24 H+ + Isopentadecanoyllipoteichoic acid (n=24), linked, N-acetyl-D-glucosamine + 24 UDP | cytosol | - | g.241256.CDS.3585 | -
isohexadecanoyl-lipoteichoic acid synthesis (n=24), linked, N-acetylglucosamine substituted | Isohexadecanoyllipoteichoic acid (n=24), linked, unsubstituted + 24 UDP-N-acetyl-alpha-D-glucosamine(2-) <=> 24 H+ + Isohexadecanoyllipoteichoic acid (n=24), linked, N-acetyl-D-glucosamine + 24 UDP | cytosol | - | g.241256.CDS.3585 | -
isoheptadecanoyl-lipoteichoic acid synthesis (n=24), linked, N-acetylglucosamine substituted | Isoheptadecanoyllipoteichoic acid (n=24), linked, unsubstituted + 24 UDP-N-acetyl-alpha-D-glucosamine(2-) <=> 24 H+ + Isoheptadecanoyllipoteichoic acid (n=24), linked, N-acetyl-D-glucosamine + 24 UDP | cytosol | - | g.241256.CDS.3585 | -
UDP-N-acetylenolpyruvoylglucosamine reductase | H+ + NADPH + UDP-N-acetyl-3-O-(1-carboxyvinyl)-D-glucosamine => NADP+ + UDP-N-acetylmuramate | cytosol | 1.3.1.98 | g.241256.CDS.4940 | -
UDP-N-acetylmuramoyl-L-alanine synthetase | L-alanine + ATP + UDP-N-acetylmuramate => ADP + H+ + phosphate + UDP-N-acetylmuramoyl-L-alanine | cytosol | 6.3.2.8 | g.241256.CDS.1499 | -
UDP-N-acetylmuramoyl-L-alanyl-D-glutamate synthetase | ATP + D-Glutamate + UDP-N-acetylmuramoyl-L-alanine => ADP + H+ + phosphate + UDP-N-acetylmuramoyl-L-alanyl-D-glutamate | cytosol | 6.3.2.9 | g.241256.CDS.1818 | -
UDP-N-acetylmuramoyl-L-alanyl-D-glutamyl-meso-2,6-diaminopimelate synthetase | meso-2,6-Diaminoheptanedioate + ATP + UDP-N-acetylmuramoyl-L-alanyl-D-glutamate => ADP + H+ + phosphate + UDP-N-acetylmuramoyl-L-alanyl-D-gamma-glutamyl-meso-2,6-diaminopimelate | cytosol | 6.3.2.13 | g.241256.CDS.4840 or g.241256.CDS.4475 or g.241256.CDS.4638 or g.241256.CDS.1622 | -
UDP-N-acetylmuramoyl-L-alanyl-D-glutamyl-meso-2,6-diaminopimeloyl-D-alanyl-D-alanine synthetase | D-Alanyl-D-alanine + ATP + UDP-N-acetylmuramoyl-L-alanyl-D-gamma-glutamyl-meso-2,6-diaminopimelate => ADP + H+ + phosphate + UDP-N-acetylmuramoyl-L-alanyl-D-glutamyl-meso-2,6-diaminopimeloyl-D-alanyl-D-alanine | cytosol | 6.3.2.10 | g.241256.CDS.1689 or g.241256.CDS.2653 | -
phospho-N-acetylmuramoyl-pentapeptide-transferase (meso-2,6-diaminopimelate) | Undecaprenyl phosphate + UDP-N-acetylmuramoyl-L-alanyl-D-glutamyl-meso-2,6-diaminopimeloyl-D-alanyl-D-alanine => Undecaprenyl-diphospho-N-acetylmuramoyl-L-alanyl-D-glutamyl-meso-2,6-diaminopimeloyl-D-alanyl-D-alanine + UMP | cytosol | 2.7.8.13 | g.241256.CDS.1077 | -
UDP-N-acetylglucosamine-N-acetylmuramyl-(pentapeptide)pyrophosphoryl-undecaprenol N-acetylglucosamine transferase | UDP-N-acetyl-alpha-D-glucosamine(2-) + Undecaprenyl-diphospho-N-acetylmuramoyl-L-alanyl-D-glutamyl-meso-2,6-diaminopimeloyl-D-alanyl-D-alanine => H+ + Undecaprenyl-diphospho-N-acetylmuramoyl-(N-acetylglucosamine)-L-ala-D-glu-meso-2,6-diaminopimeloyl-D-ala-D-ala + UDP | cytosol | 2.4.1.227 | g.241256.CDS.1596 | -
glutamine synthetase (uaagmda) | ATP + Ammonium + Undecaprenyl-diphospho-N-acetylmuramoyl-(N-acetylglucosamine)-L-ala-D-glu-meso-2,6-diaminopimeloyl-D-ala-D-ala => ADP + H+ + phosphate + Undecaprenyl-diphospho-N-acetylmuramoyl-(N-acetylglucosamine)-L-alanyl-D-glutaminyl-meso-2,6-diaminopimeloyl-D-alanyl-D-alanine | cytosol | 6.3.1.2 | g.241256.CDS.1445 or g.241256.CDS.1825 or g.241256.CDS.2490 | -
Peptidoglycan subunit synthesis | Peptidoglycan polymer (n-1 subunits) + H+ + Undecaprenyl-diphospho-N-acetylmuramoyl-(N-acetylglucosamine)-L-ala-D-glu-meso-2,6-diaminopimeloyl-D-ala-D-ala => Peptidoglycan polymer (n subunits) + CO2 + Undecaprenyl diphosphate | cytosol | - | g.241256.CDS.1963 or g.241256.CDS.1587 | -
undecaprenyl-diphosphatase | H2O + Undecaprenyl diphosphate => H+ + phosphate + Undecaprenyl phosphate | cytosol | - | g.241256.CDS.217 | -
UDP-N-acetylglucosamine:undecaprenylphosphate N-acetylglucosamine -1-phosphate transferase | UDP-N-acetyl-alpha-D-glucosamine(2-) + Undecaprenyl phosphate => UMP + Undecaprenyl diphospho N-acetyl-glucosamine | cytosol | - | g.241256.CDS.3585 | -
phospho-N-acetylmuramoyl-pentapeptide-transferase (gamma-glutamate) | UDP-N-acetylmuramoyl-L-alanyl-gamma-D-glutamyl-L-lysyl-D-alanyl-D-alanine + Undecaprenyl phosphate => Undecaprenyl-diphospho-N-acetylmuramoyl-L-alanyl-gamma-D-glutamyl-L-lysyl-D-alanyl-D-alanine + UMP | cytosol | 2.7.8.13 | g.241256.CDS.1077 | -
UDP-N-acetylglucosamine-N-acetylmuramyl-(pentapeptide)pyrophosphoryl-undecaprenol N-acetylglucosamine transferase | Undecaprenyl-diphospho-N-acetylmuramoyl-L-alanyl-gamma-D-glutamyl-L-lysyl-D-alanyl-D-alanine + UDP-N-acetyl-alpha-D-glucosamine(2-) => H+ + Undecaprenyl-diphospho-N-acetylmuramoyl-(N-acetylglucosamine)-L-alanyl-gamma-D-glutamyl-L-lysyl-D-alanyl-D-alanine + UDP | cytosol | 2.4.1.227 | g.241256.CDS.1596 | -
glutamine synthetase (uaaGgla) | ATP + Ammonium + Undecaprenyl-diphospho-N-acetylmuramoyl-(N-acetylglucosamine)-L-alanyl-gamma-D-glutamyl-L-lysyl-D-alanyl-D-alanine => ADP + H+ + phosphate + Undecaprenyl-diphospho-N-acetylmuramoyl-(N-acetylglucosamine)-L-alanyl-D-isoglutaminyl-L-lysyl-D-alanyl-D-alanine | cytosol | 6.3.1.2, 6.3.5.- | g.241256.CDS.1825 or g.241256.CDS.2490 or g.241256.CDS.1445 | -
Undecaprenyl diphosphate synthase | Farnesyl diphosphate + 8 Isopentenyl diphosphate => 8 Diphosphate + Undecaprenyl diphosphate | cytosol | 2.5.1, 2.5.1.31, 2.5.1. | g.241256.CDS.1084 or g.241256.CDS.797 | -
URFGTT | 2-Octaprenyl-6-methoxy-1,4-benzoquinone + S-Adenosyl-L-methionine => 2-Octaprenyl-3-methyl-6-methoxy-1,4-benzoquinone + S-Adenosyl-L-homocysteine + H+ | cytosol | 2.1.1.163, 2.1.1.201 | g.241256.CDS.4147 | -

Genes: g.241256.CDS.3585, g.241256.CDS.1077, g.241256.CDS.2698, g.241256.CDS.962, g.241256.CDS.1127, g.241256.CDS.2714, g.241256.CDS.5033, g.241256.CDS.994, g.241256.CDS.4082, g.241256.CDS.47, g.241256.CDS.24, g.241256.CDS.2490, g.241256.CDS.1825, g.241256.CDS.1445, g.241256.CDS.1384, g.241256.CDS.1963, g.241256.CDS.1587, g.241256.CDS.413, g.241256.CDS.1258, g.241256.CDS.5089, g.241256.CDS.4840, g.241256.CDS.4475, g.241256.CDS.4638, g.241256.CDS.1622, g.241256.CDS.1596, g.241256.CDS.1818, g.241256.CDS.1499, g.241256.CDS.4940, g.241256.CDS.217, g.241256.CDS.1084, g.241256.CDS.797, g.241256.CDS.1689, g.241256.CDS.2653, g.241256.CDS.4147